Lreu_from_iNF517 (Lactobacillus_reuteri_MM41A_GEM), a genome-scale metabolic model of GEM for L.reuteri by templateiNF517: subsystems with one or two reactions
The model file names no subsystems; reactions are grouped by the subsystem or pathway that their identifiers have in BiGG, VMH, KEGG or MetaCyc, so a group may be only a fragment of its pathway.

Membrane Lipid Metabolism
- 2 Acetyl-CoA <=> Acetoacetyl-CoA + Coenzyme A in the cytosol. Acetyl-CoA C-acetyltransferase (EC 2.3.1.9), encoded by MBLCLPDI_00057.
- Acyl carrier protein + Acetyl-CoA <=> Acetyl-ACP + Coenzyme A in the cytosol. Acetyl-CoA ACP transacylase (EC 2.3.1.-, 2.3.1.179, 2.3.1.180, 2.3.1.38, 2.3.1.41, 2.3.1.85, 2.3.1.86), encoded by MBLCLPDI_01087.

Valine, leucine, and isoleucine metabolism
- 2-Oxobutanoate + H+ + Pyruvate => (S)-2-Aceto-2-hydroxybutanoate + CO2 in the cytosol. 2-aceto-2-hydroxybutanoate synthase (EC 2.2.1.6), encoded by MBLCLPDI_00138.
- H+ + 2 Pyruvate => (S)-2-Acetolactate + CO2 in the cytosol. Acetolactate synthase (EC 2.2.1.6), encoded by MBLCLPDI_00138.

Carbohydrate Metabolism
- (S)-2-Acetolactate + H+ => R Acetoin + CO2 in the cytosol. Acetolactate decarboxylase (EC 4.1.1.5), encoded by MBLCLPDI_00139.
- DTDP 6 deoxy L mannose + Nicotinamide adenine dinucleotide phosphate <=> DTDP-4-dehydro-6-deoxy-L-mannose + H+ + Nicotinamide adenine dinucleotide phosphate - reduced in the cytosol. DTDP 4 dehydrorhamnose reductase, encoded by MBLCLPDI_01180.

Butanoate metabolism
- R Acetoin + Nicotinamide adenine dinucleotide <=> Diacetyl + H+ + Nicotinamide adenine dinucleotide - reduced in the cytosol. Acetoin dehydrogenase (EC 1.1.1.303), encoded by MBLCLPDI_01601.

Nucleotide Metabolism
- AMP + Inorganic triphosphate <=> ADP + Diphosphate in the cytosol. Adenylate kinase (Inorganic triphosphate) (EC 2.7.4.3), encoded by MBLCLPDI_01614.
- ATP + Ammonium + UTP => ADP + CTP + 2 H+ + Phosphate in the cytosol. CTP synthase  NH3 (EC 6.3.4.2), encoded by MBLCLPDI_00248.

Coenzymes and prosthetic groups
- 5-amino-1-(5-phospho-D-ribosyl)imidazole + H2O => 4-Amino-5-hydroxymethyl-2-methylpyrimidine + Glycolaldehyde + 0.5 O2 + Phosphate in the cytosol. 4 amino 5 hydroxymethyl 2 methylpyrimidine synthetase, encoded by MBLCLPDI_00098.

IMP Biosynthesis
- 5-amino-1-(5-phospho-D-ribosyl)imidazole + CO2 => 5-amino-1-(5-phospho-D-ribosyl)imidazole-4-carboxylate + H+ in the cytosol. Phosphoribosylaminoimidazole carboxylase (EC 4.1.1.21), encoded by MBLCLPDI_00140 and MBLCLPDI_00141.

Tryptophan metabolism
- 2-Oxoglutarate + L-Tryptophan <=> L-Glutamate + Indolepyruvate in the cytosol. Tryptophan transaminase (EC 2.6.1.27), encoded by MBLCLPDI_00832.

tRNA charging
- L-Asparagine + ATP + TRNA Asn C10H17O10PR2 => AMP + L-Asparaginyl-tRNA(Asn) + H+ + Diphosphate in the cytosol. Asparaginyl tRNA synthetase (EC 6.1.1.22), encoded by MBLCLPDI_02051.

Tyrosine, Tryptophan, and Phenylalanine Metabolism
- 2-Oxoglutarate + L-Tyrosine <=> 3-(4-Hydroxyphenyl)pyruvate + L-Glutamate in the cytosol. Tyrosine transaminase (EC 2.6.1.1, 2.6.1.5, 2.6.1.57, 2.6.1.9), encoded by MBLCLPDI_00832.
- 2-Oxoglutarate + L-Phenylalanine <=> L-Glutamate + Phenylpyruvate in the cytosol. Phenylalanine transaminase (EC 2.6.1.1, 2.6.1.42, 2.6.1.5, 2.6.1.57, 2.6.1.58, 2.6.1.9), encoded by MBLCLPDI_00832.

Nitrogen metabolism
- ATP + CO2 + Ammonium => ADP + Carbamoyl phosphate + 2 H+ in the cytosol. Carbamate kinase (EC 2.7.2.2), encoded by MBLCLPDI_00469.

Transport, Inner Membrane
- Cellobiose [extracellular space] + Phosphoenolpyruvate [cytosol] => 6-Phospho-beta-D-glucosyl-(1,4)-D-glucose [cytosol] + Pyruvate [cytosol]. Cellobiose transport via PEPPyr PTS, encoded by MBLCLPDI_01476 and MBLCLPDI_01475.

Benzoate degradation
- 4-Carboxymuconolactone => 5-Oxo-4,5-dihydrofuran-2-acetate + CO2 + H+ in the cytosol. 4 carboxymuconolactone decarboxylase (EC 4.1.1.44), encoded by MBLCLPDI_02076.

Cysteine Metabolism
- O-Acetyl-L-serine + Hydrogen sulfide => Acetate + L-Cysteine + H+ in the cytosol. Cysteine synthase (EC 2.5.1.47, 2.5.1.65), encoded by MBLCLPDI_01948.
- L-Cysteine + H2O => Hydrogen sulfide + Ammonium + Pyruvate in the cytosol. Cysteine Desulfhydrase (EC 4.4.1.1, 4.4.1.28, 4.4.1.8), encoded by MBLCLPDI_00320.

Purine metabolism
- ATP + Deoxyadenosine => ADP + DAMP + H+ in the cytosol. Deoxyadenosine kinase (EC 2.7.1.145, 2.7.1.74, 2.7.1.76), encoded by MBLCLPDI_01655.
- ATP + Deoxyguanosine => ADP + DGMP + H+ in the cytosol. Deoxyguanosine kinase (EC 2.7.1.113, 2.7.1.145, 2.7.1.74), encoded by MBLCLPDI_01655.

Riboflavin metabolism
- GTP + 3 H2O => 2 5 Diamino 6 hydroxy 4 5 phosphoribosylamino pyrimidine + Formate + 2 H+ + Diphosphate in the cytosol. GTP cyclohydrolase II, encoded by MBLCLPDI_00966.
- 2 5 Diamino 6 hydroxy 4 5 phosphoribosylamino pyrimidine + H2O + H+ => 5-Amino-6-(5'-phosphoribosylamino)uracil + Ammonium in the cytosol. Diaminohydroxyphosphoribosylaminopyrimidine deaminase, encoded by MBLCLPDI_00964.

Other function
- 10-Formyltetrahydrofolate + L-Methionyl-tRNA (Met) => N-Formylmethionyl-tRNA + 5,6,7,8-Tetrahydrofolate in the cytosol. Methionyl tRNA formyltransferase (EC 2.1.2.9), encoded by MBLCLPDI_01304.

Galactose metabolism
- Alpha-D-Galactose 1-phosphate + H+ + UTP <=> Diphosphate + UDPgalactose in the cytosol. Galactose 1 phosphate uridylyltransferase (EC 2.7.7.10, 2.7.7.64), encoded by MBLCLPDI_01932.

Glycine and Serine Metabolism
- L-Serine + 5,6,7,8-Tetrahydrofolate <=> Glycine + H2O + 5,10-Methylenetetrahydrofolate in the cytosol. Glycine hydroxymethyltransferase, reversible (EC 2.1.2.1), encoded by MBLCLPDI_00504.
- L-Serine => Ammonium + Pyruvate in the cytosol. L-serine deaminase (EC 4.3.1.15, 4.3.1.17, 4.3.1.19), encoded by MBLCLPDI_01200 and MBLCLPDI_01201.

Glutamate metabolism
- ATP + L-Glutamate + Ammonium => ADP + L-Glutamine + H+ + Phosphate in the cytosol. Glutamine synthetase (EC 6.3.1.2), encoded by MBLCLPDI_01337.

Carbohydrates and related molecules
- ATP + D Gluconate => 6-Phospho-D-gluconate + ADP + H+ in the cytosol. Gluconokinase (EC 2.7.1.12), encoded by MBLCLPDI_00882.
- Beta D glucose 6 phosphate <=> Beta D Glucose 1 phosphate in the cytosol. B phosphoglucomutase (EC 5.4.2.6), encoded by MBLCLPDI_00060.

Cholesterol metabolism
- Coenzyme A + H+ + Hydroxymethylglutaryl CoA <=> Acetoacetyl-CoA + Acetyl-CoA + H2O in the cytosol. Hydroxymethylglutaryl CoA synthase (EC 2.3.3.10), encoded by MBLCLPDI_00761.

Starch and sucrose metabolism
- Maltose + Phosphate <=> Beta D Glucose 1 phosphate + D-Glucose in the cytosol. Maltose phosphorylase (EC 2.4.1.8), encoded by MBLCLPDI_00059.

Nicotinate and nicotinamide metabolism
- H+ + Nicotinate + 5-Phospho-alpha-D-ribose 1-diphosphate => Nicotinate D-ribonucleotide + Diphosphate in the cytosol. NAPRTase (rev) (EC 2.4.2.11), encoded by MBLCLPDI_00310.

Anaplerotic Reactions
- H2O + Diphosphate => H+ + 2 Phosphate in the cytosol. Inorganic diphosphatase (EC 3.6.1.1), encoded by MBLCLPDI_00873.

Vitamins and Cofactor Biosynthesis
- D-4'-Phosphopantothenate + CTP + L-Cysteine => N-((R)-4-Phosphopantothenoyl)-L-cysteine + CDP + H+ + Phosphate in the cytosol. Phosphopantothenate-cysteine ligase (EC 6.3.2.5), encoded by MBLCLPDI_01306.

Histidine metabolism
- ATP + Alpha-D-Ribose 5-phosphate <=> AMP + H+ + 5-Phospho-alpha-D-ribose 1-diphosphate in the cytosol. Phosphoribosylpyrophosphate synthetase (EC 2.7.6.1), encoded by MBLCLPDI_00239.

PEP-dependent transporter
- Phosphoenolpyruvate [cytosol] + D-Sorbitol [extracellular space] => Pyruvate [cytosol] + D-Sorbitol 6-phosphate [cytosol]. D-sorbitol transport via PEP:Pyr PTS, encoded by MBLCLPDI_01476 and MBLCLPDI_01475.

Citric Acid Cycle
- Flavin adenine dinucleotide oxidized + Succinate <=> Flavin adenine dinucleotide reduced + Fumarate in the cytosol. Succinate dehydrogenase (EC 1.3.5.1), encoded by MBLCLPDI_00097.

Thiamine metabolism
- ATP + Thiamin => AMP + H+ + Thiamine diphosphate in the cytosol. Thiamine diphosphokinase (EC 2.7.6.2), encoded by MBLCLPDI_01298.

Oxidative Phosphorylation
- H+ + Nicotinamide adenine dinucleotide phosphate - reduced + Oxidized thioredoxin => Nicotinamide adenine dinucleotide phosphate + Reduced thioredoxin in the cytosol. Thioredoxin reductase (NADPH) (EC 1.6.4.5, 1.8.1.9), encoded by MBLCLPDI_00407 or MBLCLPDI_01813.

Cplx Carb
- ATP + L-Lysine + UDP-N-acetylmuramoyl-L-alanyl-D-glutamate => ADP + 2 H+ + Phosphate + UDP-N-acetylmuramoyl-L-alanyl-D-glutamyl-L-lysine in the cytosol. UDP N acetylmuramoyl L alanyl D glutamate lysine synthetase alpha glutamate, encoded by MBLCLPDI_00499 or MBLCLPDI_02102.